One subsystem of AGORA2 Salmonella enterica subsp enterica serovar Javiana str GA MM04042433, a genome-scale metabolic model of Salmonella enterica subsp enterica serovar Javiana str GA MM04042433, version 2.01: 13 reactions and 25 genes.

reaction | equation | compartment | EC | gene rule | PMID
Alanyl Aminopeptidase (Cys-Gly) | L-cysteinylglycine + H2O → L-cysteine + Glycine | cytosol | 3.4.11.1, 3.4.11.2, 3.4.11.23, 3.4.13.-, 3.4.13.18 | (SEEJ0720_RS26085 or WP_001018214.1) or SEEJ0720_RS39480 or SEEJ0720_RS34200 or SEEJ0720_RS43485 or SEEJ0720_RS40775 or SEEJ0720_RS35465 or (SEEJ0720_RS46540 or WP_000133546.1) or (SEEJ0720_RS34710 or SEEJ0720_RS35465) | -
Gamma-Glutamylcysteine Synthetase | ATP + L-cysteine + L-glutamate → ADP + gamma-L-Glutamyl-L-cysteine + H+ + phosphate | cytosol | 6.3.2.2 | SEEJ0720_RS42655 or WP_000611821.1 or WP_001529047.1 | -
Glutathione Synthetase | ATP + gamma-L-Glutamyl-L-cysteine + Glycine → ADP + Reduced glutathione + H+ + phosphate | cytosol | 6.3.2.3 | SEEJ0720_RS31225 or WP_000593248.1 | -
Glutathione: 15-HPETE oxidoreductase | 15(S)-HPETE(1-) + 2 Reduced glutathione ⇌ Oxidized glutathione + H2O + (15S)-15-Hydroxy-5,8,11-cis-13-trans-eicosatetraenoate | cytosol | - | SEEJ0720_RS46795 or WP_001181565.1 | -
glutathione disulfide reductase | 2 Reduced glutathione + NADP+ ⇌ Oxidized glutathione + H+ + NADPH | cytosol | 1.8.1.7 | SEEJ0720_RS36850 | -
Glutathione Peroxidase | 2 Reduced glutathione + Hydrogen peroxide → Oxidized glutathione + 2 H2O | cytosol | 1.11.1.9 | (SEEJ0720_RS46795 or WP_001181565.1) or (SEEJ0720_RS46795 or WP_001181565.1) | -
Glutathione:poly(4-glutamyl-cysteinyl)glycine 4-glutamylcysteinyltransferase | (gamma-Glutamylcysteine)n-glycine + Reduced glutathione ⇌ [Glu(-Cys)]n+1-Gly + Glycine | cytosol | - | WP_001528310.1 | -
(5-L-Glutamyl)-L-Amino-Acid 5-Glutamyltransferase (Cyclizing) | gamma-L-Glutamyl-L-cysteine → 5-oxoprolinate + L-cysteine | cytosol | 2.3.2.4 | WP_001219167.1 | -
5-Oxoproline Amidohydrolase (ATP-Hydrolysing) (Ir) | 5-oxoprolinate + ATP + 2 H2O → ADP + L-glutamate + H+ + phosphate | cytosol | 3.5.2.9 | WP_000105550.1 or SEEJ0720_RS31180 | -
(5-Glutamyl)-peptide:amino-acid 5-glutamyltransferase | L-3-Cyanoalanine + L-glutamate + H+ ⇌ gamma-Glutamyl-beta-cyanoalanine + H2O | cytosol | 2.3.2.2 | SEEJ0720_RS36635 | -
(5-Glutamyl)-peptide:amino-acid 5-glutamyltransferase | L-3-Cyanoalanine + L-glutamate + 2 H+ → gamma-Glutamyl-3-aminopropiononitrile + CO2 + H2O | cytosol | 2.3.2.2 | SEEJ0720_RS36635 | -
Gamma-glutamyltransferase | L-cysteinylglycine + L-glutamate → Reduced glutathione + H2O | cytosol | 2.3.2.2 | SEEJ0720_RS36635 | -
trypanothione:hydroperoxide oxidoreductase | N1,N8-Bis(glutathionyl)spermidine + Hydroperoxide ⇌ H2O + ROH + Trypanothione disulfide | cytosol | - | WP_000152297.1 or WP_001068686.1 | -

Subsystem: Glutathione metabolism